v4.1.2 (Halion1/dFBA-Y.lipo): Peroxisome
Organism: Yarrowia lipolytica
83 reactions and 24 genes.

1. acetyl-CoA C-acyltransferase (palmitoyl-CoA) (y000100), EC 2.3.1.16
   3-oxooctadecanoyl-CoA + CoA → acetyl-CoA + palmitoyl-CoA  (peroxisome)
   Genes: YALI0E18568g
   Note: Reaction included due to orthology and bidirectional BLAST with S. cerevisiae gene, added by getModelFromHomology

2. carnitine O-acetyltransferase (y000253), EC 2.3.1.7
   (R)-carnitine + acetyl-CoA → CoA + O-acetylcarnitine  (peroxisome)
   Genes: YALI0B10340g
   Note: Reaction included due to orthology with S. cerevisiae gene, added by getModelFromHomology

3. acyl-CoA oxidase (hexadecanoyl-CoA) (y000123), EC 1.3.3.6
   oxygen + palmitoyl-CoA → hexadec-2-enoyl-CoA + hydrogen peroxide  (peroxisome)
   Genes: YALI0D24750g

4. fatty-acid--CoA ligase (hexadecanoate) (y000402), EC 6.2.1.3
   ATP + CoA + palmitate ⇌ AMP + palmitoyl-CoA + diphosphate  (peroxisome)
   Genes: YALI0E16016g
   Note: Reaction included due to orthology with S. cerevisiae gene

5. acetyl-CoA C-acyltransferase (tetracosanoyl-CoA) (y000101), EC 2.3.1.16
   3-oxohexacosanoyl-CoA + CoA → acetyl-CoA + tetracosanoyl-CoA  (peroxisome)
   Genes: YALI0E18568g
   Note: Reaction included due to orthology and bidirectional BLAST with S. cerevisiae gene, added by getModelFromHomology

6. acyl-CoA oxidase (tetracosanoyl-CoA) (y002241), EC 1.3.3.6
   oxygen + tetracosanoyl-CoA → hydrogen peroxide + trans-tetracos-2-enoyl-CoA  (peroxisome)
   Genes: YALI0E32835g or YALI0E06567g or YALI0D24750g or YALI0C23859g or YALI0E27654g or YALI0F10857g
   Evidence: PMID 12697341
   Note: POX2, POX4, POX5

7. acetyl-CoA C-acyltransferase (myristoyl-CoA) (y000102), EC 2.3.1.16
   3-oxopalmitoyl-CoA + CoA → acetyl-CoA + myristoyl-CoA  (peroxisome)
   Genes: YALI0E18568g
   Note: Reaction included due to orthology and bidirectional BLAST with S. cerevisiae gene, added by getModelFromHomology

8. acyl-CoA oxidase (tetradecanoyl-CoA) (y000125), EC 1.3.3.6
   myristoyl-CoA + oxygen → hydrogen peroxide + trans-tetradec-2-enoyl-CoA  (peroxisome)
   Genes: YALI0D24750g

9. fatty-acid--CoA ligase (tetradecanoate) (y000412), EC 6.2.1.3
   ATP + CoA + myristate ⇌ AMP + myristoyl-CoA + diphosphate  (peroxisome)
   Genes: YALI0E16016g
   Note: Reaction included due to orthology with S. cerevisiae gene

10. acetyl-CoA C-acyltransferase (lauroyl-CoA) (y000105), EC 2.3.1.16
   3-oxotetradecanoyl-CoA + CoA → acetyl-CoA + lauroyl-CoA  (peroxisome)
   Genes: YALI0E18568g
   Note: Reaction included due to orthology and bidirectional BLAST with S. cerevisiae gene, added by getModelFromHomology

11. acyl-CoA oxidase (dodecanoyl-CoA) (y000121), EC 1.3.3.6
   lauroyl-CoA + oxygen → hydrogen peroxide + trans-dodec-2-enoyl-CoA  (peroxisome)
   Genes: YALI0D24750g

12. fatty-acid--CoA ligase (dodecanoate) (y000400), EC 6.2.1.3
   ATP + CoA + laurate ⇌ AMP + lauroyl-CoA + diphosphate  (peroxisome)
   Genes: YALI0E16016g
   Note: Reaction included due to orthology with S. cerevisiae gene

13. acetyl-CoA C-acyltransferase (octanoyl-CoA) (y000106), EC 2.3.1.16
   3-oxodecanoyl-CoA + CoA → acetyl-CoA + octanoyl-CoA  (peroxisome)
   Genes: YALI0E18568g
   Note: Reaction included due to orthology and bidirectional BLAST with S. cerevisiae gene, added by getModelFromHomology

14. fatty-acid--CoA ligase (octanoate) (y000410), EC 6.2.1.3
   ATP + CoA + octanoate ⇌ AMP + octanoyl-CoA + diphosphate  (peroxisome)
   Genes: YALI0E16016g
   Note: Reaction included due to orthology with S. cerevisiae gene

15. acyl-CoA oxidase (octanoyl-CoA) (y002238), EC 1.3.3.6
   octanoyl-CoA + oxygen → hydrogen peroxide + trans-oct-2-enoyl-CoA  (peroxisome)
   Genes: YALI0D24750g or YALI0D27654g or YALI0C23859g
   Evidence: PMID 12697341
   Note: POX3, POX4, POX5

16. acetyl-CoA C-acyltransferase (decanoyl-CoA) (y000107), EC 2.3.1.16
   3-oxolauroyl-CoA + CoA → acetyl-CoA + decanoyl-CoA  (peroxisome)
   Genes: YALI0E18568g
   Note: Reaction included due to orthology and bidirectional BLAST with S. cerevisiae gene, added by getModelFromHomology

17. acyl-CoA oxidase (decanoyl-CoA) (y000120), EC 1.3.3.6
   decanoyl-CoA + oxygen → hydrogen peroxide + trans-dec-2-enoyl-CoA  (peroxisome)
   Genes: YALI0D24750g

18. fatty-acid--CoA ligase (decanoate) (y000399), EC 6.2.1.3
   ATP + CoA + decanoate ⇌ AMP + decanoyl-CoA + diphosphate  (peroxisome)
   Genes: YALI0E16016g
   Note: Reaction included due to orthology with S. cerevisiae gene

19. alanine glyoxylate aminotransferase (y000156), EC 2.6.1.44
   glyoxylate + L-alanine → L-glycine + pyruvate  (cytoplasm)
   Genes: YALI0E16643g
   Note: Reaction included due to bidirectional BLAST with S. cerevisiae gene, added by getModelFromHomology

20. carnitine O-acetyltransferase (y000252), EC 2.3.1.7
   (R)-carnitine + acetyl-CoA → CoA + O-acetylcarnitine  (cytoplasm)
   Genes: YALI0F21197g
   Evidence: PMID 11329169
   Note: Reaction included due to orthology and bidirectional BLAST with S. cerevisiae gene, added by getModelFromHomology

21. carnitine O-acetyltransferase (y000254), EC 2.3.1.7
   CoA + O-acetylcarnitine → (R)-carnitine + acetyl-CoA  (mitochondrion)
   Genes: YALI0B10340g
   Note: Reaction included due to orthology with S. cerevisiae gene, added by getModelFromHomology

22. catalase (y000255), EC 1.11.1.6
   2 hydrogen peroxide → 2 H2O + oxygen  (cytoplasm)
   Genes: YALI0E34265g or YALI0E34749g or YALI0F30987g
   Evidence: PMID 3536508

23. catalase (y000256), EC 1.11.1.6
   2 hydrogen peroxide → 2 H2O + oxygen  (peroxisome)
   Genes: YALI0E34265g or YALI0E34749g or YALI0F30987g
   Evidence: PMID 9931255

24. isocitrate dehydrogenase (NADP) (y000659), EC 1.1.1.42
   isocitrate + NADP(+) → 2-oxoglutarate + CO2 + NADPH  (cytoplasm)
   Genes: YALI0F04095g
   Evidence: PMID 9175438
   Note: Reaction included due to orthology and bidirectional BLAST with S. cerevisiae gene, added by getModelFromHomology

25. mevalonate kinase (atp) (y000735), EC 2.7.1.36
   (R)-mevalonate + ATP → (R)-5-phosphomevalonic acid + ADP + H+  (cytoplasm)
   Genes: YALI0B16038g
   Note: Reaction included due to orthology with S. cerevisiae gene, added by getModelFromHomology

26. mevalonate kinase (ctp) (y000736), EC 2.7.1.36
   (R)-mevalonate + CTP → (R)-5-phosphomevalonic acid + CDP + H+  (cytoplasm)
   Genes: YALI0B16038g
   Note: Reaction included due to orthology with S. cerevisiae gene, added by getModelFromHomology

27. mevalonate kinase (gtp) (y000737), EC 2.7.1.36
   (R)-mevalonate + GTP → (R)-5-phosphomevalonic acid + GDP + H+  (cytoplasm)
   Genes: YALI0B16038g
   Note: Reaction included due to orthology with S. cerevisiae gene, added by getModelFromHomology

28. mevalonate kinase (UTP) (y000738), EC 2.7.1.36
   (R)-mevalonate + UTP → (R)-5-phosphomevalonic acid + H+ + UDP  (cytoplasm)
   Genes: YALI0B16038g
   Note: Reaction included due to orthology with S. cerevisiae gene, added by getModelFromHomology

29. NAD diphosphatase (y000764), EC 3.6.1.22
   H2O + NAD → AMP + 2 H+ + NMN  (peroxisome)
   Genes: YALI0F08283g
   Note: Reaction included due to orthology with S. cerevisiae gene, added by getModelFromHomology

30. isocitrate dehydrogenase (y002131), EC 1.1.1.42
   isocitrate + NADP(+) → 2-oxoglutarate + CO2 + NADPH  (mitochondrion)
   Genes: YALI0F04095g
   Evidence: PMID 1989987, 8099357
   Note: Reaction included due to bidirectional BLAST with S. cerevisiae gene, added by getModelFromHomology

31. fatty-acid--CoA ligase (dodecanoate), ER membrane (y002194), EC 6.2.1.3
   CoA + ATP + laurate ⇌ lauroyl-CoA + AMP + diphosphate  (endoplasmic reticulum membrane)
   Genes: YALI0D17864g
   Evidence: PMID 22345606
   Note: Reaction included due to orthology and bidirectional BLAST with S. cerevisiae gene, added by getModelFromHomology

32. fatty-acid--CoA ligase (tetradecanoate), ER membrane (y002195), EC 6.2.1.3
   CoA + ATP + myristate ⇌ myristoyl-CoA + AMP + diphosphate  (endoplasmic reticulum membrane)
   Genes: YALI0D17864g
   Evidence: PMID 22345606
   Note: Reaction included due to orthology and bidirectional BLAST with S. cerevisiae gene, added by getModelFromHomology

33. fatty-acid--CoA ligase (hexadecanoate), ER membrane (y002196), EC 6.2.1.3
   CoA + ATP + palmitate ⇌ palmitoyl-CoA + AMP + diphosphate  (endoplasmic reticulum membrane)
   Genes: YALI0D17864g
   Evidence: PMID 22345606
   Note: Reaction included due to orthology and bidirectional BLAST with S. cerevisiae gene, added by getModelFromHomology

34. fatty-acid--CoA ligase (hexadecenoate), ER membrane (y002197), EC 6.2.1.3
   CoA + ATP + palmitoleate ⇌ palmitoleoyl-CoA + AMP + diphosphate  (endoplasmic reticulum membrane)
   Genes: YALI0D17864g
   Evidence: PMID 22345606
   Note: Reaction included due to orthology and bidirectional BLAST with S. cerevisiae gene, added by getModelFromHomology

35. fatty-acid--CoA ligase (octadecanoate), ER membrane (y002198), EC 6.2.1.3
   CoA + ATP + stearate ⇌ stearoyl-CoA + AMP + diphosphate  (endoplasmic reticulum membrane)
   Genes: YALI0D17864g
   Evidence: PMID 22345606
   Note: Reaction included due to orthology and bidirectional BLAST with S. cerevisiae gene, added by getModelFromHomology

36. fatty-acid--CoA ligase (octadecenoate), ER membrane (y002199), EC 6.2.1.3
   CoA + ATP + oleate ⇌ oleoyl-CoA + AMP + diphosphate  (endoplasmic reticulum membrane)
   Genes: YALI0D17864g
   Evidence: PMID 22345606
   Note: Reaction included due to orthology and bidirectional BLAST with S. cerevisiae gene, added by getModelFromHomology

37. fatty-acid--CoA ligase (dodecanoate), lipid particle (y002200), EC 6.2.1.3
   CoA + ATP + laurate ⇌ diphosphate + AMP + lauroyl-CoA  (lipid particle)
   Genes: YALI0D17864g
   Evidence: PMID 22345606
   Note: Reaction included due to orthology and bidirectional BLAST with S. cerevisiae gene, added by getModelFromHomology

38. fatty-acid--CoA ligase (tetradecanoate), lipid particle (y002201), EC 6.2.1.3
   CoA + ATP + myristate ⇌ diphosphate + AMP + myristoyl-CoA  (lipid particle)
   Genes: YALI0D17864g
   Evidence: PMID 22345606
   Note: Reaction included due to orthology and bidirectional BLAST with S. cerevisiae gene, added by getModelFromHomology

39. fatty-acid--CoA ligase (hexadecanoate), lipid particle (y002202), EC 6.2.1.3
   CoA + ATP + palmitate ⇌ diphosphate + AMP + palmitoyl-CoA  (lipid particle)
   Genes: YALI0D17864g
   Evidence: PMID 22345606
   Note: Reaction included due to orthology and bidirectional BLAST with S. cerevisiae gene, added by getModelFromHomology

40. fatty-acid--CoA ligase (hexadecenoate), lipid particle (y002203), EC 6.2.1.3
   CoA + ATP + palmitoleate ⇌ diphosphate + AMP + palmitoleoyl-CoA  (lipid particle)
   Genes: YALI0D17864g
   Evidence: PMID 22345606
   Note: Reaction included due to orthology and bidirectional BLAST with S. cerevisiae gene, added by getModelFromHomology

41. fatty-acid--CoA ligase (octadecanoate), lipid particle (y002204), EC 6.2.1.3
   CoA + ATP + stearate ⇌ diphosphate + AMP + stearoyl-CoA  (lipid particle)
   Genes: YALI0D17864g
   Evidence: PMID 22345606
   Note: Reaction included due to orthology and bidirectional BLAST with S. cerevisiae gene, added by getModelFromHomology

42. fatty-acid--CoA ligase (octadecenoate), lipid particle (y002205), EC 6.2.1.3
   CoA + ATP + oleate ⇌ diphosphate + AMP + oleoyl-CoA  (lipid particle)
   Genes: YALI0D17864g
   Evidence: PMID 22345606
   Note: Reaction included due to orthology and bidirectional BLAST with S. cerevisiae gene, added by getModelFromHomology

43. fatty-acid--CoA ligase (arachidate), cell envelope (y002209), EC 6.2.1.3
   ATP + CoA + arachidate ⇌ AMP + diphosphate + icosanoyl-CoA  (cell envelope)
   Genes: YALI0D17864g
   Evidence: PMID 22345606
   Note: Reaction included due to orthology and bidirectional BLAST with S. cerevisiae gene, added by getModelFromHomology

44. fatty-acid--CoA ligase (behenate), cell envelope (y002210), EC 6.2.1.3
   ATP + CoA + behenate ⇌ AMP + diphosphate + docosanoyl-CoA  (cell envelope)
   Genes: YALI0D17864g
   Evidence: PMID 22345606
   Note: Reaction included due to orthology and bidirectional BLAST with S. cerevisiae gene, added by getModelFromHomology

45. fatty-acid--CoA ligase (lignoceric acid), cell envelope (y002211), EC 6.2.1.3
   ATP + CoA + lignoceric acid ⇌ AMP + diphosphate + tetracosanoyl-CoA  (cell envelope)
   Genes: YALI0D17864g
   Evidence: PMID 22345606
   Note: Reaction included due to orthology and bidirectional BLAST with S. cerevisiae gene, added by getModelFromHomology

46. fatty-acid--CoA ligase (cerotic acid), cell envelope (y002212), EC 6.2.1.3
   ATP + CoA + cerotic acid ⇌ AMP + diphosphate + hexacosanoyl-CoA  (cell envelope)
   Genes: YALI0D17864g
   Evidence: PMID 22345606
   Note: Reaction included due to orthology and bidirectional BLAST with S. cerevisiae gene, added by getModelFromHomology

47. fatty acyl-CoA transport via ABC system (C12:0) (y002219)
   ATP [cytoplasm] + H2O [cytoplasm] + lauroyl-CoA [cytoplasm] → ADP [cytoplasm] + H+ [cytoplasm] + lauroyl-CoA [peroxisome] + phosphate [cytoplasm]
   Genes: YALI0D04246g and YALI0A06655g
   Evidence: PMID 17010456
   Note: Reaction included due to orthology with S. cerevisiae gene, added by getModelFromHomology

48. fatty acyl-CoA transport via ABC system (C14:0) (y002220)
   ATP [cytoplasm] + H2O [cytoplasm] + myristoyl-CoA [cytoplasm] → ADP [cytoplasm] + H+ [cytoplasm] + myristoyl-CoA [peroxisome] + phosphate [cytoplasm]
   Genes: YALI0D04246g and YALI0A06655g
   Evidence: PMID 17010456
   Note: Reaction included due to orthology with S. cerevisiae gene, added by getModelFromHomology

49. fatty acyl-CoA transport via ABC system (C16:0) (y002221)
   ATP [cytoplasm] + H2O [cytoplasm] + palmitoyl-CoA [cytoplasm] → ADP [cytoplasm] + H+ [cytoplasm] + palmitoyl-CoA [peroxisome] + phosphate [cytoplasm]
   Genes: YALI0D04246g and YALI0A06655g
   Evidence: PMID 17010456
   Note: Reaction included due to orthology with S. cerevisiae gene, added by getModelFromHomology

50. fatty acyl-CoA transport via ABC system (C16:1) (y002222)
   ATP [cytoplasm] + H2O [cytoplasm] + palmitoleoyl-CoA [cytoplasm] → ADP [cytoplasm] + H+ [cytoplasm] + phosphate [cytoplasm] + palmitoleoyl-CoA [peroxisome]
   Genes: YALI0D04246g and YALI0A06655g
   Evidence: PMID 17010456
   Note: Reaction included due to orthology with S. cerevisiae gene, added by getModelFromHomology

51. acyl-CoA oxidase (palmitoleoyl-CoA) (y002242), EC 1.3.3.6
   oxygen + palmitoleoyl-CoA → hydrogen peroxide + trans-2,cis-9-hexadecadienoyl-CoA  (peroxisome)
   Genes: YALI0E32835g or YALI0E06567g or YALI0D24750g or YALI0C23859g or YALI0E27654g or YALI0F10857g
   Evidence: PMID 12697341
   Note: POX2, POX4, POX5

52. fatty acyl-CoA transport via ABC system (C18:0) (y002223)
   ATP [cytoplasm] + H2O [cytoplasm] + stearoyl-CoA [cytoplasm] → ADP [cytoplasm] + H+ [cytoplasm] + phosphate [cytoplasm] + stearoyl-CoA [peroxisome]
   Genes: YALI0D04246g and YALI0A06655g
   Evidence: PMID 17010456
   Note: Reaction included due to orthology with S. cerevisiae gene, added by getModelFromHomology

53. acyl-CoA oxidase (octadecanoyl-CoA) (y000124), EC 1.3.3.6
   oxygen + stearoyl-CoA → hydrogen peroxide + trans-octadec-2-enoyl-CoA  (peroxisome)
   Genes: YALI0D24750g

54. fatty acyl-CoA transport via ABC system (C18:1) (y002224)
   ATP [cytoplasm] + H2O [cytoplasm] + oleoyl-CoA [cytoplasm] → ADP [cytoplasm] + H+ [cytoplasm] + oleoyl-CoA [peroxisome] + phosphate [cytoplasm]
   Genes: YALI0D04246g and YALI0A06655g
   Evidence: PMID 17010456
   Note: Reaction included due to orthology with S. cerevisiae gene, added by getModelFromHomology

55. acyl-CoA oxidase (oleoyl-CoA) (y002245), EC 1.3.3.6
   oleoyl-CoA + oxygen → hydrogen peroxide + trans-2,cis-9-octadecadienoyl-CoA  (peroxisome)
   Genes: YALI0E32835g or YALI0E06567g or YALI0D24750g or YALI0C23859g or YALI0E27654g or YALI0F10857g
   Evidence: PMID 12697341
   Note: POX2, POX4, POX5

56. fatty acyl-CoA transport via ABC system (C20:0) (y002225)
   ATP [cytoplasm] + H2O [cytoplasm] + icosanoyl-CoA [cytoplasm] → ADP [cytoplasm] + H+ [cytoplasm] + phosphate [cytoplasm] + icosanoyl-CoA [peroxisome]
   Genes: YALI0D04246g and YALI0A06655g
   Evidence: PMID 17010456
   Note: Reaction included due to orthology with S. cerevisiae gene, added by getModelFromHomology

57. acyl-CoA oxidase (icosanoyl-CoA) (y002239), EC 1.3.3.6
   oxygen + icosanoyl-CoA → hydrogen peroxide + trans-icos-2-enoyl-CoA  (peroxisome)
   Genes: YALI0E32835g or YALI0E06567g or YALI0D24750g or YALI0C23859g or YALI0E27654g or YALI0F10857g
   Evidence: PMID 12697341
   Note: POX2, POX4, POX5

58. fatty acyl-CoA transport via ABC system (C22:0) (y002226)
   ATP [cytoplasm] + H2O [cytoplasm] + docosanoyl-CoA [cytoplasm] → ADP [cytoplasm] + H+ [cytoplasm] + phosphate [cytoplasm] + docosanoyl-CoA [peroxisome]
   Genes: YALI0D04246g and YALI0A06655g
   Evidence: PMID 17010456
   Note: Reaction included due to orthology with S. cerevisiae gene, added by getModelFromHomology

59. acyl-CoA oxidase (docosanoyl-CoA) (y002240), EC 1.3.3.6
   oxygen + docosanoyl-CoA → hydrogen peroxide + trans-docos-2-enoyl-CoA  (peroxisome)
   Genes: YALI0E32835g or YALI0E06567g or YALI0D24750g or YALI0C23859g or YALI0E27654g or YALI0F10857g
   Evidence: PMID 12697341
   Note: POX2, POX4, POX5

60. fatty acyl-CoA transport via ABC system (C24:0) (y002227)
   ATP [cytoplasm] + H2O [cytoplasm] + tetracosanoyl-CoA [cytoplasm] → ADP [cytoplasm] + H+ [cytoplasm] + phosphate [cytoplasm] + tetracosanoyl-CoA [peroxisome]
   Genes: YALI0D04246g and YALI0A06655g
   Evidence: PMID 17010456
   Note: Reaction included due to orthology with S. cerevisiae gene, added by getModelFromHomology

61. fatty acyl-CoA transport via ABC system (C26:0) (y002228)
   ATP [cytoplasm] + H2O [cytoplasm] + hexacosanoyl-CoA [cytoplasm] → ADP [cytoplasm] + H+ [cytoplasm] + hexacosanoyl-CoA [peroxisome] + phosphate [cytoplasm]
   Genes: YALI0D04246g and YALI0A06655g
   Evidence: PMID 17010456
   Note: Reaction included due to orthology with S. cerevisiae gene, added by getModelFromHomology

62. acyl-CoA oxidase (hexacosanoyl-CoA) (y000122), EC 1.3.3.6
   hexacosanoyl-CoA + oxygen → hydrogen peroxide + trans-hexacos-2-enoyl-CoA  (peroxisome)
   Genes: YALI0D24750g

63. acetyl-CoA C-acyltransferase (acetyl-CoA) (y002283), EC 2.3.1.16
   CoA + acetoacetyl-CoA → 2 acetyl-CoA  (peroxisome)
   Genes: YALI0E18568g
   Evidence: PMID 12697341
   Note: Reaction included due to orthology and bidirectional BLAST with S. cerevisiae gene, added by getModelFromHomology

64. acetyl-CoA C-acyltransferase (butanoyl-CoA) (y002284), EC 2.3.1.16
   CoA + 3-oxohexanoyl-CoA → acetyl-CoA + butanoyl-CoA  (peroxisome)
   Genes: YALI0E18568g
   Evidence: PMID 12697341
   Note: Reaction included due to orthology and bidirectional BLAST with S. cerevisiae gene, added by getModelFromHomology

65. acyl-CoA oxidase (butanoyl-CoA) (y002236), EC 1.3.3.6
   oxygen + butanoyl-CoA → hydrogen peroxide + trans-but-2-enoyl-CoA  (peroxisome)
   Genes: YALI0D24750g or YALI0D27654g or YALI0C23859g
   Evidence: PMID 12697341
   Note: POX3, POX4, POX5

66. acetyl-CoA C-acyltransferase (hexanoyl-CoA) (y002285), EC 2.3.1.16
   CoA + 3-oxooctanoyl-CoA → acetyl-CoA + hexanoyl-CoA  (peroxisome)
   Genes: YALI0E18568g
   Evidence: PMID 12697341
   Note: Reaction included due to orthology and bidirectional BLAST with S. cerevisiae gene, added by getModelFromHomology

67. acyl-CoA oxidase (hexanoyl-CoA) (y002237), EC 1.3.3.6
   oxygen + hexanoyl-CoA → hydrogen peroxide + trans-hex-2-enoyl-CoA  (peroxisome)
   Genes: YALI0D24750g or YALI0D27654g or YALI0C23859g
   Evidence: PMID 12697341
   Note: POX3, POX4, POX5

68. acetyl-CoA C-acyltransferase (stearoyl-CoA) (y002286), EC 2.3.1.16
   CoA + 3-oxoicosanoyl-CoA → acetyl-CoA + stearoyl-CoA  (peroxisome)
   Genes: YALI0E18568g
   Evidence: PMID 12697341
   Note: Reaction included due to orthology and bidirectional BLAST with S. cerevisiae gene, added by getModelFromHomology

69. acetyl-CoA C-acyltransferase (icosanoyl-CoA) (y002287), EC 2.3.1.16
   CoA + 3-oxodocosanoyl-CoA → acetyl-CoA + icosanoyl-CoA  (peroxisome)
   Genes: YALI0E18568g
   Evidence: PMID 12697341
   Note: Reaction included due to orthology and bidirectional BLAST with S. cerevisiae gene, added by getModelFromHomology

70. acetyl-CoA C-acyltransferase (docosanoyl-CoA) (y002288), EC 2.3.1.16
   CoA + 3-oxotetracosanoyl-CoA → acetyl-CoA + docosanoyl-CoA  (peroxisome)
   Genes: YALI0E18568g
   Evidence: PMID 12697341
   Note: Reaction included due to orthology and bidirectional BLAST with S. cerevisiae gene, added by getModelFromHomology

71. acetyl-CoA C-acyltransferase (cis-tetradec-7-enoyl-CoA) (y002289), EC 2.3.1.16
   CoA + 3-oxo-cis-hexadec-9-enoyl-CoA → acetyl-CoA + cis-tetradec-7-enoyl-CoA  (peroxisome)
   Genes: YALI0E18568g
   Evidence: PMID 12697341
   Note: Reaction included due to orthology and bidirectional BLAST with S. cerevisiae gene, added by getModelFromHomology

72. acyl-CoA oxidase (cis-tetradec-7-enoyl-CoA) (y002243), EC 1.3.3.6
   oxygen + cis-tetradec-7-enoyl-CoA → hydrogen peroxide + trans-2,cis-7-tetradecadienoyl-CoA  (peroxisome)
   Genes: YALI0E32835g or YALI0E06567g or YALI0D24750g or YALI0C23859g or YALI0E27654g or YALI0F10857g
   Evidence: PMID 12697341
   Note: POX2, POX4, POX5

73. acetyl-CoA C-acyltransferase (cis-dodec-5-enoyl-CoA) (y002290), EC 2.3.1.16
   CoA + 3-oxo-cis-tetradec-7-enoyl-CoA → acetyl-CoA + cis-dodec-5-enoyl-CoA  (peroxisome)
   Genes: YALI0E18568g
   Evidence: PMID 12697341
   Note: Reaction included due to orthology and bidirectional BLAST with S. cerevisiae gene, added by getModelFromHomology

74. acyl-CoA oxidase (cis-dodec-5-enoyl-CoA) (y002244), EC 1.3.3.6
   oxygen + cis-dodec-5-enoyl-CoA → hydrogen peroxide + trans-2,cis-5-dodecadienoyl-CoA  (peroxisome)
   Genes: YALI0E32835g or YALI0E06567g or YALI0D24750g or YALI0C23859g or YALI0E27654g or YALI0F10857g
   Evidence: PMID 12697341
   Note: POX2, POX4, POX5

75. acetyl-CoA C-acyltransferase (cis-dec-3-enoyl-CoA) (y002291), EC 2.3.1.16
   CoA + 3-oxo-cis-dodec-5-enoyl-CoA → acetyl-CoA + cis-dec-3-enoyl-CoA  (peroxisome)
   Genes: YALI0E18568g
   Evidence: PMID 12697341
   Note: Reaction included due to orthology and bidirectional BLAST with S. cerevisiae gene, added by getModelFromHomology

76. acetyl-CoA C-acyltransferase (cis-hexadec-7-enoyl-CoA) (y002292), EC 2.3.1.16
   CoA + 3-oxo-cis-octadec-9-enoyl-CoA → acetyl-CoA + cis-hexadec-7-enoyl-CoA  (peroxisome)
   Genes: YALI0E18568g
   Evidence: PMID 12697341
   Note: Reaction included due to orthology and bidirectional BLAST with S. cerevisiae gene, added by getModelFromHomology

77. acyl-CoA oxidase (cis-hexadec-7-enoyl-CoA) (y002246), EC 1.3.3.6
   oxygen + cis-hexadec-7-enoyl-CoA → hydrogen peroxide + trans-2,cis-7-hexadecadienoyl-CoA  (peroxisome)
   Genes: YALI0E32835g or YALI0E06567g or YALI0D24750g or YALI0C23859g or YALI0E27654g or YALI0F10857g
   Evidence: PMID 12697341
   Note: POX2, POX4, POX5

78. acetyl-CoA C-acyltransferase (cis-tetradec-5-enoyl-CoA) (y002293), EC 2.3.1.16
   CoA + 3-oxo-cis-hexadec-7-enoyl-CoA → acetyl-CoA + cis-tetradec-5-enoyl-CoA  (peroxisome)
   Genes: YALI0E18568g
   Evidence: PMID 12697341
   Note: Reaction included due to orthology and bidirectional BLAST with S. cerevisiae gene, added by getModelFromHomology

79. acyl-CoA oxidase (cis-tetradec-5-enoyl-CoA) (y002247), EC 1.3.3.6
   oxygen + cis-tetradec-5-enoyl-CoA → hydrogen peroxide + trans-2,cis-5-tetradecadienoyl-CoA  (peroxisome)
   Genes: YALI0E32835g or YALI0E06567g or YALI0D24750g or YALI0C23859g or YALI0E27654g or YALI0F10857g
   Evidence: PMID 12697341
   Note: POX2, POX4, POX5

80. acetyl-CoA C-acyltransferase (cis-dodec-3-enoyl-CoA) (y002294), EC 2.3.1.16
   CoA + 3-oxo-cis-tetradec-5-enoyl-CoA → acetyl-CoA + cis-dodec-3-enoyl-CoA  (peroxisome)
   Genes: YALI0E18568g
   Evidence: PMID 12697341
   Note: Reaction included due to orthology and bidirectional BLAST with S. cerevisiae gene, added by getModelFromHomology

81. 2,4-dienoyl-CoA reductase (trans-2,trans-4-dodecadienoyl-CoA) (y002303), EC 1.3.1.34
   H+ + NADPH + trans-2,trans-4-dodecadienoyl-CoA → NADP(+) + trans-dodec-3-enoyl-CoA  (peroxisome)
   Genes: YALI0C03003g or YALI0D01694g or YALI0E14322g
   Evidence: PMID 12697341
   Note: Reaction included due to orthology and bidirectional BLAST with S. cerevisiae gene, added by getModelFromHomology

82. isocitrate dehydrogenase (NADP+), peroxisomal (y000661), EC 1.1.1.42
   isocitrate + NADP(+) → 2-oxoglutarate + CO2 + NADPH  (peroxisome)
   Genes: YALI0F04095g
   Evidence: PMID 9175438
   Note: Reaction included due to orthology and bidirectional BLAST with S. cerevisiae gene, added by getModelFromHomology

83. 2,4-dienoyl-CoA reductase (trans-2,trans-4-tetradecadienoyl-CoA) (y002304), EC 1.3.1.34
   H+ + NADPH + trans-2,trans-4-tetradecadienoyl-CoA → NADP(+) + trans-tetradec-3-enoyl-CoA  (peroxisome)
   Genes: YALI0C03003g or YALI0D01694g or YALI0E14322g
   Evidence: PMID 12697341
   Note: Reaction included due to orthology and bidirectional BLAST with S. cerevisiae gene, added by getModelFromHomology